76857.9 (emmamglass/PATHGENN): Drug metabolism - other enzymes
Organism: Fusobacterium polymorphum
5 reactions and 3 genes.
The model file names no subsystems; reactions are grouped by the subsystem or pathway that their identifiers have in BiGG, VMH, KEGG or MetaCyc, so a group may be only a fragment of its pathway.
The model names genes by KEGG entries, such as fnt:HMPREF0405_00322. These are probably homologs, not this organism's own genes.

reaction | equation | compartment | EC | gene rule | PMID
6-Methylthiopurine 5'-Monophosphate Ribonucleotide:Diphosphate Phospho-D-Ribosyltransferase | 6-Methylmercaptopurine + PRPP <-> 6-Methylthioinosine-5'-monophosphate + PPi + H+ | cytosol | 2.4.2.8 | fnt:HMPREF0405_00322 | -
6-Thioinosine 5'-Monophosphate:Diphosphate Phospho-D-Ribosyltransferase | Mercaptopurine + PRPP <-> 6-Thioinosine 5'-monophosphate + PPi + H+ | cytosol | 2.4.2.8 | fnt:HMPREF0405_00322 | -
6-thioinosine 5'-monophosphate:NAD+ oxidoreductase | H2O + NAD + 6-Thioinosine 5'-monophosphate <-> 6-Thioxanthine 5'-monophosphate + NADH + H+ | cytosol | 1.1.1.205 | fnu:FN1231 | -
6-Thioxanthine 5'-Monophosphate:L-Glutamine Amido-Ligase (Amp-Forming) | H2O + ATP + L-Glutamine + 6-Thioxanthine 5'-monophosphate <-> 6-Thioguanosine monophosphate + PPi + AMP + L-Glutamate + 3 H+ | cytosol | 6.3.5.2 | fhw:RN87_04575 | -
6-Thioguanosine Monophosphate:Diphosphate Phospho-D-Ribosyltransferase | Thioguanine + PRPP <-> 6-Thioguanosine monophosphate + PPi + H+ | cytosol | 2.4.2.8 | fnt:HMPREF0405_00322 | -